One subsystem of The Consensus Genome-Scale Metabolic Model of Yeast (hongzhonglu/digital_cell_course), a genome-scale metabolic model of Saccharomyces cerevisiae S288C: 18 reactions and 24 genes.

reaction | equation | compartment | EC | gene rule | PMID
citrate to cis-aconitate(3-), cytoplasmic | citrate <=> cis-aconitate + H2O | cytoplasm | 4.2.1.3 | ACO1 | 15975908
cis-aconitate(3-) to isocitrate | cis-aconitate + H2O <=> isocitrate | cytoplasm | 4.2.1.3 | ACO1 | 15975908
fumarase, cytoplasmic | fumarate + H2O <=> (S)-malate | cytoplasm | 4.2.1.2 | FUM1 | 11585823, 20231875
malate dehydrogenase, cytoplasmic | (S)-malate + NAD <=> H+ + NADH + oxaloacetate | cytoplasm | 1.1.1.37 | MDH2 | 11914276
isocitrate dehydrogenase (NADP+), peroxisomal | isocitrate + NADP(+) => 2-oxoglutarate + CO2 + NADPH | peroxisome | 1.1.1.42 | IDP3 | 9175438
malate dehydrogenase, peroxisomal | (S)-malate + NAD <=> H+ + NADH + oxaloacetate | peroxisome | 1.1.1.37 | MDH3 | 9175438
cis-aconitate(3-) to isocitrate | cis-aconitate + H2O <=> isocitrate | mitochondrion | 4.2.1.3 | ACO1 | 21623372
isocitrate dehydrogenase (NAD+) | isocitrate + NAD => 2-oxoglutarate + CO2 + NADH | mitochondrion | 1.1.1.41 | IDH1 and IDH2 | 1644826
oxoglutarate dehydrogenase (lipoamide) | 2-oxoglutarate + H+ + lipoamide => CO2 + S(8)-succinyldihydrolipoamide | mitochondrion | 1.2.4.2, 1.8.1.4, 2.3.1.61 | (KGD2 and LPD1 and KGD1 and KGD4) or (KGD2 and LPD1 and KGD1) | 10224250
oxoglutarate dehydrogenase (dihydrolipoamide S-succinyltransferase) | CoA + S(8)-succinyldihydrolipoamide => dihydrolipoamide + succinyl-CoA | mitochondrion | 1.2.4.2, 1.8.1.4, 2.3.1.61 | (KGD2 and LPD1 and KGD1 and KGD4) or (KGD2 and LPD1 and KGD1) | 2178788
succinate-CoA ligase (ADP-forming) | ADP + phosphate + succinyl-CoA => ATP + CoA + succinate | mitochondrion | 6.2.1.5 | LSC2 and LSC1 | 9874242
fumarate reductase | FADH2 + fumarate <=> FAD + H+ + succinate | mitochondrion | 1.3.1.6 | FRD1 | 22672422, 8946166, 9587404
succinate dehydrogenase (ubiquinone-6) | succinate + ubiquinone-6 <=> fumarate + ubiquinol-6 | mitochondrion | 1.3.5.1 | (SDH4 and SDH9 and SDH3 and SDH2) or (SDH4 and SDH3 and SDH1 and SDH2) or (SHH4 and SDH9 and SDH3 and SDH2) | 9929002
fumarase | fumarate + H2O <=> (S)-malate | mitochondrion | 4.2.1.2 | FUM1 | 9627400
malate dehydrogenase | (S)-malate + NAD <=> H+ + NADH + oxaloacetate | mitochondrion | 1.1.1.37 | MDH1 | 9175438
citrate synthase | acetyl-CoA + H2O + oxaloacetate => citrate + CoA + H+ | mitochondrion | 2.3.3.1 | CIT1 or CIT3 | 9140965
citrate to cis-aconitate(3-) | citrate <=> cis-aconitate + H2O | mitochondrion | 4.2.1.3 | ACO1 | 21623372
isocitrate dehydrogenase | isocitrate + NADP(+) => 2-oxoglutarate + CO2 + NADPH | mitochondrion | 1.1.1.42 | IDP1 | 1989987, 8099357

Genes: ACO1, CIT1, CIT3, FUM1, FRD1, IDH1, IDH2, IDP3, MDH1, MDH2, MDH3, KGD2, LPD1, KGD1, KGD4, SDH4, SDH9, SDH3, SDH2, SDH1, SHH4, LSC2, LSC1, IDP1

Subsystem: Citrate cycle (TCA cycle)